Vitamin A metabolism in Escherichia coli KTE34
Subsystem of AGORA2 Escherichia coli KTE34, a genome-scale metabolic model of Escherichia coli KTE34, version 2.01. It holds 6 reactions and 12 genes.

1. Retinol Dehydrogenase (All-Trans), EC 1.1.1.1, 1.1.1.105
   NAD+ + All-trans-Retinol <=> H+ + NADH + All-trans-Retinal  (cytosol)
   Genes: WP_001058802.1 or WEY_RS15515 or WEY_RS02140 or WEY_RS11415 or WP_000741518.1 or WEY_RS21360 or WP_000737348.1 or WEY_RS19330

2. Retinal Dehydrogenase, EC 1.2.1.36
   H2O + NAD+ + All-trans-Retinal => 2 H+ + NADH + all-trans-retinoate  (cytosol)
   Genes: WEY_RS15940

3. Retinol Isomerase (11-Cis), EC 5.2.1.7
   All-trans-Retinol <=> 11-cis-retinol  (cytosol)
   Genes: WP_001216325.1

4. Long-Chain-Alcohol O-Fatty-Acyltransferase, EC 2.3.1.75, 2.3.1.76, 2.3.1.135
   Palmitoyl-CoA (n-C16:0CoA) + 11-cis-retinol <=> 11-Cis-Retinyl-Palmitate + CoA  (cytosol)
   Genes: WP_016230871.1 or WEY_RS17595

5. Acyl-CoA:retinol O-acyltransferase
   Acyl coenzyme A + All-trans-Retinol <=> Retinyl Ester + CoA + H+  (cytosol)
   Genes: WEY_RS17595 or WP_016230871.1

6. retinal:NAD+ oxidoreductase
   9-cis-Retinal + H2O + NAD+ <=> 9-cis-retinoate + 2 H+ + NADH  (cytosol)
   Genes: WEY_RS15940

Genes: WP_016230871.1, WEY_RS17595, WEY_RS15940, WP_001058802.1, WEY_RS15515, WEY_RS02140, WEY_RS11415, WP_000741518.1, WEY_RS21360, WP_000737348.1, WEY_RS19330, WP_001216325.1